Oxidative Phosphorylation in Clostridium beijerinckii
Subsystem of KBase model GCF_000833105.2, a genome-scale metabolic model of Clostridium beijerinckii. It holds 5 reactions and 7 genes.
The model file names no subsystems; reactions are grouped by the subsystem or pathway that their identifiers have in BiGG, VMH, KEGG or MetaCyc, so a group may be only a fragment of its pathway.

1. lactate oxidation, EC 1.1.2.3
   L-Lactate + Ubiquinone-8 → Pyruvate + Ubiquinol-8  (cytosol)
   Genes: LF65_RS26990 and LF65_RS05230 and LF65_RS22365

2. NADH dehydrogenase (menaquinone-8 & 2 protons), EC 1.6.5.3
   NADH [cytosol] + 3 H+ [cytosol] + Menaquinone 8 [cytosol] → NAD [cytosol] + 2 H+ [extracellular space] + Menaquinol 8 [cytosol]
   Genes: LF65_RS12575 and LF65_RS13270 and LF65_RS18415

3. NADH dehydrogenase (demethylmenaquinone-8 & 2.8 protons), EC 1.6.5.3
   NADH [cytosol] + 3.8 H+ [cytosol] + 2-Demethylmenaquinone 8 [cytosol] ⇌ NAD [cytosol] + 2.8 H+ [extracellular space] + 2-Demethylmenaquinol 8 [cytosol]
   Genes: LF65_RS12575 and LF65_RS13270 and LF65_RS18415

4. formate dehydrogenase (quinone-8: 2 protons), EC 1.2.2.1
   Formate [cytosol] + 3 H+ [cytosol] + Ubiquinone-8 [cytosol] → CO2 [cytosol] + 2 H+ [extracellular space] + Ubiquinol-8 [cytosol]
   Genes: LF65_RS20925

5. L-Lactate dehydrogenase (menaquinone), EC 1.1.2.3
   L-Lactate + Menaquinone 8 → Pyruvate + Menaquinol 8  (cytosol)
   Genes: LF65_RS26990 and LF65_RS05230 and LF65_RS22365

Genes: LF65_RS26990, LF65_RS05230, LF65_RS22365, LF65_RS12575, LF65_RS13270, LF65_RS18415, LF65_RS20925